203.100 (emmamglass/PATHGENN): Pantothenate and CoA biosynthesis
Organism: Campylobacter rectus
13 reactions and 12 genes.
The model file names no subsystems; reactions are grouped by the subsystem or pathway that their identifiers have in BiGG, VMH, KEGG or MetaCyc, so a group may be only a fragment of its pathway.
The model names genes by KEGG entries, such as nci:NCTC10296_00707. These are probably homologs, not this organism's own genes.

- apo-ACP + CoA ⇌ Adenosine 3-5-bisphosphate + ACP in the cytosol. CoA:apo-[acyl-carrier-protein] pantetheinephosphotransferase (EC 2.7.8.-, 2.7.8.7), encoded by nci:NCTC10296_00707 or crx:CRECT_0848.
- Pantoate + NADP ⇌ 2-Dehydropantoate + NADPH + H+ in the cytosol. (R)-Pantoate:NADP+ 2-oxidoreductase (EC 1.1.1.169), encoded by sdz:Asd1617_00381.
- H2O + 3-Methyl-2-oxobutanoate + 5-10-Methylenetetrahydrofolate ⇌ Tetrahydrofolate + 2-Dehydropantoate in the cytosol. 3-CH3-2-OXOBUTANOATE-OH-CH3-XFER-RXN (EC 2.1.2.11), encoded by crx:CRECT_0621.
- 2 Pyruvate + H+ → CO2 + ALCTT in the cytosol. Acetolactate Synthase (EC 2.2.1.6), encoded by crx:CRECT_1155 or crx:CRECT_1154.
- ALCTT + NADPH + H+ ⇌ 2,3-Dihydroxy-isovalerate + NADP in the cytosol. 2,3-Dihydroxy-3-Methylbutanoate:Nadp+ Oxidoreductase (Isomerizing) (EC 1.1.1.86), encoded by crx:CRECT_0905.
- 2,3-Dihydroxy-isovalerate → H2O + 3-Methyl-2-oxobutanoate in the cytosol. 2,3-Dihydroxy-3-methylbutanoate hydro-lyase (EC 4.2.1.9), encoded by crx:CRECT_2403.
- Pantetheine + ATP ⇌ Phosphopantetheine + ADP + H+ in the cytosol. ATP:pantothenate 4'-phosphotransferase (EC 2.7.1.33, 2.7.1.34), encoded by crx:CRECT_0443.
- ATP + Phosphopantetheine → PPi + Dephospho-CoA in the cytosol. Pantetheine-Phosphate Adenylyltransferase (EC 2.7.7.3), encoded by crx:CRECT_1129.
- Dephospho-CoA + ATP → ADP + CoA + H+ in the cytosol. Dephospho-Coa Kinase (EC 2.7.1.24), encoded by crx:CRECT_2346.
- PAN + ATP ⇌ ADP + H+ + 4-phosphopantothenate in the cytosol. ATP:pantothenate 4'-phosphotransferase (EC 2.7.1.33), encoded by crx:CRECT_0443.
- 4-phosphopantothenate + CTP + L-Cysteine → PPi + CMP + 2 H+ + (R)-4'-Phosphopantothenoyl-L-cysteine in the cytosol. (R)-4'-Phosphopantothenate:L-Cysteine Ligase (EC 6.3.2.5), encoded by crx:CRECT_0837.
- (R)-4'-Phosphopantothenoyl-L-cysteine + H+ → Phosphopantetheine + CO2 in the cytosol. N-[(R)-4'-Phosphopantothenoyl]-L-cysteine carboxy-lyase (EC 4.1.1.36), encoded by crx:CRECT_0837.
- N-Pantothenoylcysteine + ATP ⇌ ADP + H+ + (R)-4'-Phosphopantothenoyl-L-cysteine in the cytosol. ATP:pantothenate 4'-phosphotransferase (EC 2.7.1.33), encoded by crx:CRECT_0443.

Genes: nci:NCTC10296_00707, crx:CRECT_0848, sdz:Asd1617_00381, crx:CRECT_2346, crx:CRECT_0837, crx:CRECT_0905, crx:CRECT_0621, crx:CRECT_1129, crx:CRECT_1155, crx:CRECT_1154, crx:CRECT_2403, crx:CRECT_0443